GintestinalisAssemblageBGS_B (maureencarey/paradigm): Glycerophospholipid metabolism
Organism: an organism or community that the file does not name
53 reactions and 8 genes.
The model file names no subsystems; reactions are grouped by the subsystem or pathway that their identifiers have in BiGG, VMH, KEGG or MetaCyc, so a group may be only a fragment of its pathway.

1. Acylphosphatase (C14:0)
   H2O + Tetradecanoyl-phosphate (n-C14:0) => 2 H+ + Phosphate + Tetradecanoate (n-C14:0)  (cytosol)
   Genes: GSB_7871-t26_1-p1
   MetaNetX MNXR95877

2. 2-acyl-glycerophospho-ethanolamine acyltransferase (n-C14:0)
   2-Acyl-sn-glycero-3-phosphoethanolamine (n-C14:0) + ATP + Tetradecanoate (n-C14:0) => AMP + Phosphatidylethanolamine (ditetradecanoyl, n-C14:0) + Diphosphate  (cytosol)
   Genes: GSB_113892-t26_1-p1 or GSB_15063-t26_1-p1 or GSB_21118-t26_1-p1
   MetaNetX MNXR94758

3. 2-acyl-glycerophospho-glycerol acyltransferase (n-C14:0)
   2-Acyl-sn-glycero-3-phosphoglycerol (n-C14:0) + ATP + Tetradecanoate (n-C14:0) => AMP + Phosphatidylglycerol (ditetradecanoyl, n-C14:0) + Diphosphate  (cytosol)
   Genes: GSB_113892-t26_1-p1 or GSB_15063-t26_1-p1 or GSB_21118-t26_1-p1
   MetaNetX MNXR94772

4. Acylphosphatase (C16:0)
   H2O + Hexadecanoyl-phosphate (n-C16:0) => 2 H+ + Hexadecanoate (n-C16:0) + Phosphate  (cytosol)
   Genes: GSB_7871-t26_1-p1
   MetaNetX MNXR95879

5. 2-acyl-glycerophospho-ethanolamine acyltransferase (n-C16:0), EC 2.3.1.40
   2-Acyl-sn-glycero-3-phosphoethanolamine (n-C16:0) + ATP + Hexadecanoate (n-C16:0) => AMP + Phosphatidylethanolamine (dihexadecanoyl, n-C16:0) + Diphosphate  (cytosol)
   Genes: GSB_113892-t26_1-p1 or GSB_15063-t26_1-p1 or GSB_21118-t26_1-p1
   MetaNetX MNXR94760

6. 2-acyl-glycerophospho-glycerol acyltransferase (n-C16:0)
   2-Acyl-sn-glycero-3-phosphoglycerol (n-C16:0) + ATP + Hexadecanoate (n-C16:0) => AMP + Phosphatidylglycerol (dihexadecanoyl, n-C16:0) + Diphosphate  (cytosol)
   Genes: GSB_113892-t26_1-p1 or GSB_15063-t26_1-p1 or GSB_21118-t26_1-p1
   MetaNetX MNXR94774

7. Acylphosphatase (C16:1)
   H2O + Hexadecanoyl-phosphate (n-C16:1) => 2 H+ + Hexadecenoate (n-C16:1) + Phosphate  (cytosol)
   Genes: GSB_7871-t26_1-p1
   MetaNetX MNXR95880

8. 2-acyl-glycerophospho-glycerol acyltransferase (n-C16:1)
   2-Acyl-sn-glycero-3-phosphoglycerol (n-C16:1) + ATP + Hexadecenoate (n-C16:1) => AMP + Phosphatidylglycerol (dihexadec-9-enoyl, n-C16:1) + Diphosphate  (cytosol)
   Genes: GSB_113892-t26_1-p1 or GSB_15063-t26_1-p1 or GSB_21118-t26_1-p1
   MetaNetX MNXR94775

9. 2-acyl-glycerophospho-ethanolamine acyltransferase (n-C16:1)
   2-Acyl-sn-glycero-3-phosphoethanolamine (n-C16:1) + ATP + Hexadecenoate (n-C16:1) => AMP + Phosphatidylethanolamine (dihexadec-9enoyl, n-C16:1) + Diphosphate  (cytosol)
   Genes: GSB_113892-t26_1-p1 or GSB_15063-t26_1-p1 or GSB_21118-t26_1-p1
   MetaNetX MNXR94761

10. CDP-diacylglycerol synthetase (n-C16:1), EC 2.7.7.41
   CTP + H+ + 1,2-dihexadec-9-enoyl-sn-glycerol 3-phosphate => CDP-1,2-dihexadec-9-enoylglycerol + Diphosphate  (cytosol)
   Genes: GSB_151415-t26_1-p1
   MetaNetX MNXR97159

11. Phosphatidylserine decarboxylase (n-C12:0), EC 4.1.1.65
   H+ + Phosphatidylserine (didodecanoyl, n-C12:0) => CO2 + Phosphatidylethanolamine (didodecanoyl, n-C12:0)  (cytosol)
   Genes: GSB_151020-t26_1-p1
   MetaNetX MNXR103229

12. Phosphatidylserine decarboxylase (n-C16:0), EC 4.1.1.65
   H+ + Phosphatidylserine (dihexadecanoyl, n-C16:0) => CO2 + Phosphatidylethanolamine (dihexadecanoyl, n-C16:0)  (cytosol)
   Genes: GSB_151020-t26_1-p1
   MetaNetX MNXR103232

13. 1-acylglycerophosphoethanolamine O-acyltransferase (18:0/18:3(5Z,12Z,15Z))
   1-Acyl-sn-glycero-3-phosphoethanolamine (n-C18:0) + Pinolenyl-coa => CoA + Phosphatidylethanolamine (18:0/18:3(5Z,9Z,12Z))  (cytosol)
   Genes: GSB_15987-t26_1-p1
   MetaNetX MNXR94699

14. 1-acylglycerophosphoethanolamine O-acyltransferase (18:1(9Z)/18:2(9Z,12Z))
   1-Acyl-sn-glycero-3-phosphoethanolamine (18:1(9Z)) + Linoleic coenzyme A => CoA + Phosphatidylethanolamine (18:1(9Z)/18:2(9Z,12Z))  (cytosol)
   Genes: GSB_15987-t26_1-p1
   MetaNetX MNXR94706

15. 1-acylglycerophosphoethanolamine O-acyltransferase (18:1(9Z)/18:3(5Z,12Z,15Z))
   1-Acyl-sn-glycero-3-phosphoethanolamine (18:1(9Z)) + Pinolenyl-coa => CoA + Phosphatidylethanolamine (18:1(9Z)/18:3(5Z,9Z,12Z))  (cytosol)
   Genes: GSB_15987-t26_1-p1
   MetaNetX MNXR94707

16. CDP-diacylglycerol synthetase (18:1(9Z)/16:0)
   CTP + 3 H+ + 1-(9Z)-octadecenoyl,2-hexadecanoyl-sn-glycerol 3-phosphate => CDP-1-(11Z)-octadecenoyl,2-hexadecanoyl-sn-glycerol + Diphosphate  (cytosol)
   Genes: GSB_151415-t26_1-p1
   MetaNetX MNXR96549

17. Phosphatidylglycerolphosphate synthase (18:1(9Z)/16:0)
   CDP-1-(11Z)-octadecenoyl,2-hexadecanoyl-sn-glycerol + Glycerol 3-phosphate => CMP + Phosphatidylglycerophosphate (1-(9Z)-octadecenoyl,2-hexadecanoyl, 18:1(9Z)/16:0)  (cytosol)
   Genes: GSB_7259-t26_1-p1
   MetaNetX MNXR102587

18. CDP-diacylglycerol synthetase (n-C12:0), EC 2.7.7.41
   CTP + H+ + 1,2-didodecanoyl-sn-glycerol 3-phosphate => CDP-1,2-didodecanoylglycerol + Diphosphate  (cytosol)
   Genes: GSB_151415-t26_1-p1
   MetaNetX MNXR97154

19. CDP-diacylglycerol synthetase (n-C14:1), EC 2.7.7.41
   CTP + H+ + 1,2-ditetradec-7-enoyl-sn-glycerol 3-phosphate => CDP-1,2-ditetradec-7-enoylglycerol + Diphosphate  (cytosol)
   Genes: GSB_151415-t26_1-p1
   MetaNetX MNXR97156

20. CDP-diacylglycerol synthetase (n-C16:0), EC 2.7.7.41
   CTP + H+ + 1,2-dihexadecanoyl-sn-glycerol 3-phosphate => CDP-1,2-dihexadecanoylglycerol + Diphosphate  (cytosol)
   Genes: GSB_151415-t26_1-p1
   MetaNetX MNXR97157

21. Phosphatidylglycerol synthase (n-C16:0), EC 2.7.8.5
   CDP-1,2-dihexadecanoylglycerol + Glycerol 3-phosphate => CMP + H+ + Phosphatidylglycerophosphate (dihexadecanoyl, n-C16:0)  (cytosol)
   Genes: GSB_7259-t26_1-p1
   MetaNetX MNXR102592

22. Phosphatidylserine decarboxylase (n-C14:0)
   H+ + Phosphatidylserine (ditetradecanoyl, n-C14:0) => CO2 + Phosphatidylethanolamine (ditetradecanoyl, n-C14:0)  (cytosol)
   Genes: GSB_151020-t26_1-p1
   MetaNetX MNXR103230

23. Phosphatidylserine decarboxylase (n-C16:1), EC 4.1.1.65
   H+ + Phosphatidylserine (dihexadec-9-enoyl, n-C16:1) => CO2 + Phosphatidylethanolamine (dihexadec-9enoyl, n-C16:1)  (cytosol)
   Genes: GSB_151020-t26_1-p1
   MetaNetX MNXR103233

24. 1-acylglycerophosphoethanolamine O-acyltransferase (18:1(11Z)/18:1(9Z))
   1-Acyl-sn-glycero-3-phosphoethanolamine (18:1(11Z)) + (9Z)-octadecenoyl-coa => CoA + Phosphatidylethanolamine (18:1(11Z)/18:1(9Z))  (cytosol)
   Genes: GSB_15987-t26_1-p1
   MetaNetX MNXR94701

25. Acylphosphatase (C14:1)
   H2O + Tetradecanoyl-phosphate (n-C14:1) => 2 H+ + Phosphate + Tetradecenoate (n-C14:1)  (cytosol)
   Genes: GSB_7871-t26_1-p1
   MetaNetX MNXR95878

26. 2-acyl-glycerophospho-glycerol acyltransferase (n-C14:1)
   2-Acyl-sn-glycero-3-phosphoglycerol (n-C14:1) + ATP + Tetradecenoate (n-C14:1) => AMP + Phosphatidylglycerol (ditetradec-7-enoyl, n-C14:1) + Diphosphate  (cytosol)
   Genes: GSB_113892-t26_1-p1 or GSB_15063-t26_1-p1 or GSB_21118-t26_1-p1
   MetaNetX MNXR94773

27. 2-acyl-glycerophospho-ethanolamine acyltransferase (n-C14:1)
   2-Acyl-sn-glycero-3-phosphoethanolamine (n-C14:1) + ATP + Tetradecenoate (n-C14:1) => AMP + Phosphatidylethanolamine (ditetradec-7-enoyl, n-C14:1) + Diphosphate  (cytosol)
   Genes: GSB_113892-t26_1-p1 or GSB_15063-t26_1-p1 or GSB_21118-t26_1-p1
   MetaNetX MNXR94759

28. CDP-diacylglycerol synthetase (n-C14:0), EC 2.7.7.41
   CTP + H+ + 1,2-ditetradecanoyl-sn-glycerol 3-phosphate => CDP-1,2-ditetradecanoylglycerol + Diphosphate  (cytosol)
   Genes: GSB_151415-t26_1-p1
   MetaNetX MNXR97155

29. Phosphatidylserine decarboxylase (n-C18:1), EC 4.1.1.65
   H+ + Phosphatidylserine (dioctadec-11-enoyl, n-C18:1) => CO2 + Phosphatidylethanolamine (dioctadec-11-enoyl, n-C18:1)  (cytosol)
   Genes: GSB_151020-t26_1-p1
   MetaNetX MNXR103235

30. 1-acylglycerophosphoethanolamine O-acyltransferase (18:1(11Z)/18:2(9Z,12Z))
   1-Acyl-sn-glycero-3-phosphoethanolamine (18:1(11Z)) + Linoleic coenzyme A => CoA + Phosphatidylethanolamine (18:1(11Z)/18:2(9Z,12Z))  (cytosol)
   Genes: GSB_15987-t26_1-p1
   MetaNetX MNXR94702

31. 1-acylglycerophosphoethanolamine O-acyltransferase (18:1(11Z)/18:3(5Z,12Z,15Z))
   1-Acyl-sn-glycero-3-phosphoethanolamine (18:1(11Z)) + Pinolenyl-coa => CoA + Phosphatidylethanolamine (18:1(11Z)/18:3(5Z,9Z,12Z))  (cytosol)
   Genes: GSB_15987-t26_1-p1
   MetaNetX MNXR94703

32. 1-acylglycerophosphoethanolamine O-acyltransferase (18:1(11Z)/18:4(5Z,9Z,12Z,15Z))
   1-Acyl-sn-glycero-3-phosphoethanolamine (18:1(11Z)) + Coniferonyl-coa => CoA + Phosphatidylethanolamine (18:1(11Z)/18:4(5Z,9Z,12Z,15Z))  (cytosol)
   Genes: GSB_15987-t26_1-p1
   MetaNetX MNXR94704

33. 1-acylglycerophosphoethanolamine O-acyltransferase (18:2(9Z,12Z)/18:3(5Z,12Z,15Z))
   1-Acyl-sn-glycero-3-phosphoethanolamine (18:2(9Z,12Z)) + Pinolenyl-coa => CoA + Phosphatidylethanolamine (18:2(9Z,12Z)/18:3(5Z,9Z,12Z))  (cytosol)
   Genes: GSB_15987-t26_1-p1
   MetaNetX MNXR94709

34. CDP-diacylglycerol synthetase (18:1(11Z)/16:0)
   CTP + 3 H+ + 1-(11Z)-octadecenoyl,2-hexadecanoyl-sn-glycerol 3-phosphate => CDP-1-(9Z)-octadecenoyl,2-hexadecanoyl-sn-glycerol + Diphosphate  (cytosol)
   Genes: GSB_151415-t26_1-p1
   MetaNetX MNXR96548

35. Phosphatidylglycerolphosphate synthase (18:1(11Z)/16:0)
   CDP-1-(9Z)-octadecenoyl,2-hexadecanoyl-sn-glycerol + Glycerol 3-phosphate => CMP + Phosphatidylglycerophosphate (1-(11Z)-octadecenoyl,2-hexadecanoyl, 18:1(11Z)/16:0)  (cytosol)
   Genes: GSB_7259-t26_1-p1
   MetaNetX MNXR102586

36. Acylphosphatase (C12:0)
   Dodecanoly-phosphate (n-C12:0) + H2O => Dodecanoate (n-C12:0) + 2 H+ + Phosphate  (cytosol)
   Genes: GSB_7871-t26_1-p1
   MetaNetX MNXR95876

37. 2-acyl-glycerophospho-glycerol acyltransferase (n-C12:0)
   2-Acyl-sn-glycero-3-phosphoglycerol (n-C12:0) + ATP + Dodecanoate (n-C12:0) => AMP + Phosphatidylglycerol (didodecanoyl, n-C12:0) + Diphosphate  (cytosol)
   Genes: GSB_113892-t26_1-p1 or GSB_15063-t26_1-p1 or GSB_21118-t26_1-p1
   MetaNetX MNXR94771

38. 2-acyl-glycerophospho-ethanolamine acyltransferase (n-C12:0)
   2-Acyl-sn-glycero-3-phosphoethanolamine (n-C12:0) + ATP + Dodecanoate (n-C12:0) => AMP + Phosphatidylethanolamine (didodecanoyl, n-C12:0) + Diphosphate  (cytosol)
   Genes: GSB_113892-t26_1-p1 or GSB_15063-t26_1-p1 or GSB_21118-t26_1-p1
   MetaNetX MNXR94757

39. Acylphosphatase (C18:0)
   H2O + Octadecanoyl-phosphate (n-C18:0) => 2 H+ + Octadecanoate (n-C18:0) + Phosphate  (cytosol)
   Genes: GSB_7871-t26_1-p1
   MetaNetX MNXR95881

40. 2-acyl-glycerophospho-glycerol acyltransferase (n-C18:0)
   2-Acyl-sn-glycero-3-phosphoglycerol (n-C18:0) + ATP + Octadecanoate (n-C18:0) => AMP + Phosphatidylglycerol (dioctadecanoyl, n-C18:0) + Diphosphate  (cytosol)
   Genes: GSB_113892-t26_1-p1 or GSB_15063-t26_1-p1 or GSB_21118-t26_1-p1
   MetaNetX MNXR94776

41. 2-acyl-glycerophospho-ethanolamine acyltransferase (n-C18:0), EC 2.3.1.40
   2-Acyl-sn-glycero-3-phosphoethanolamine (n-C18:0) + ATP + Octadecanoate (n-C18:0) => AMP + Phosphatidylethanolamine (dioctadecanoyl, n-C18:0) + Diphosphate  (cytosol)
   Genes: GSB_113892-t26_1-p1 or GSB_15063-t26_1-p1 or GSB_21118-t26_1-p1
   MetaNetX MNXR94762

42. Acylphosphatase (C18:1)
   H2O + Octadecanoyl-phosphate (n-C18:1) => 2 H+ + Octadecenoate (n-C18:1) + Phosphate  (cytosol)
   Genes: GSB_7871-t26_1-p1
   MetaNetX MNXR95882

43. 2-acyl-glycerophospho-ethanolamine acyltransferase (n-C18:1)
   2-Acyl-sn-glycero-3-phosphoethanolamine (n-C18:1) + ATP + Octadecenoate (n-C18:1) => AMP + Phosphatidylethanolamine (dioctadec-11-enoyl, n-C18:1) + Diphosphate  (cytosol)
   Genes: GSB_113892-t26_1-p1 or GSB_15063-t26_1-p1 or GSB_21118-t26_1-p1
   MetaNetX MNXR94763

44. 2-acyl-glycerophospho-glycerol acyltransferase (n-C18:1)
   2-Acyl-sn-glycero-3-phosphoglycerol (n-C18:1) + ATP + Octadecenoate (n-C18:1) => AMP + Phosphatidylglycerol (dioctadec-11-enoyl, n-C18:1) + Diphosphate  (cytosol)
   Genes: GSB_113892-t26_1-p1 or GSB_15063-t26_1-p1 or GSB_21118-t26_1-p1
   MetaNetX MNXR94777

45. CDP-diacylglycerol synthetase (n-C18:0), EC 2.7.7.41
   CTP + H+ + 1,2-dioctadecanoyl-sn-glycerol 3-phosphate => CDP-1,2-dioctadecanoylglycerol + Diphosphate  (cytosol)
   Genes: GSB_151415-t26_1-p1
   MetaNetX MNXR97160

46. CDP-diacylglycerol synthetase (n-C18:1), EC 2.7.7.41
   CTP + H+ + 1,2-dioctadec-11-enoyl-sn-glycerol 3-phosphate => CDP-1,2-dioctadec-11-enoylglycerol + Diphosphate  (cytosol)
   Genes: GSB_151415-t26_1-p1
   MetaNetX MNXR97161

47. Phosphatidylserine decarboxylase (n-C18:0), EC 4.1.1.65
   H+ + Phosphatidylserine (dioctadecanoyl, n-C18:0) => CO2 + Phosphatidylethanolamine (dioctadecanoyl, n-C18:0)  (cytosol)
   Genes: GSB_151020-t26_1-p1
   MetaNetX MNXR103234

48. 1-acylglycerophosphoethanolamine O-acyltransferase (18:0/18:1(9Z))
   1-Acyl-sn-glycero-3-phosphoethanolamine (n-C18:0) + (9Z)-octadecenoyl-coa => CoA + Phosphatidylethanolamine (18:0/18:1(9Z))  (cytosol)
   Genes: GSB_15987-t26_1-p1
   MetaNetX MNXR94697

49. 1-acylglycerophosphoethanolamine O-acyltransferase (18:0/18:2(9Z,12Z))
   1-Acyl-sn-glycero-3-phosphoethanolamine (n-C18:0) + Linoleic coenzyme A => CoA + Phosphatidylethanolamine (18:0/18:2(9Z,12Z))  (cytosol)
   Genes: GSB_15987-t26_1-p1
   MetaNetX MNXR94698

50. 1-acylglycerophosphoethanolamine O-acyltransferase (18:0/18:4(5Z,9Z,12Z,15Z))
   1-Acyl-sn-glycero-3-phosphoethanolamine (n-C18:0) + Coniferonyl-coa => CoA + Phosphatidylethanolamine (18:0/18:4(5Z,9Z,12Z,15Z))  (cytosol)
   Genes: GSB_15987-t26_1-p1
   MetaNetX MNXR94700

51. 1-acylglycerophosphoethanolamine O-acyltransferase (18:1(9Z)/18:1(9Z))
   1-Acyl-sn-glycero-3-phosphoethanolamine (18:1(9Z)) + (9Z)-octadecenoyl-coa => CoA + Phosphatidylethanolamine (18:1(9Z)/18:1(9Z))  (cytosol)
   Genes: GSB_15987-t26_1-p1
   MetaNetX MNXR94705

52. 1-acylglycerophosphoethanolamine O-acyltransferase (18:1(9Z)/18:4(5Z,9Z,12Z,15Z))
   1-Acyl-sn-glycero-3-phosphoethanolamine (18:1(9Z)) + Coniferonyl-coa => CoA + Phosphatidylethanolamine (18:1(9Z)/18:4(5Z,9Z,12Z,15Z))  (cytosol)
   Genes: GSB_15987-t26_1-p1
   MetaNetX MNXR94708

53. Glycerol 3 phosphate dehydrogenase  NAD, EC 1.1.1.8, 1.1.1.94
   Dihydroxyacetone phosphate + H+ + NADH => Glycerol 3-phosphate + NAD+  (cytosol)
   Rhea 11092, 11094; KEGG R00842; MetaNetX MNXR99876